iMiceBrain_APOE_annotated_FINAL (BaloniLab/iMiceBrain): Fatty acid oxidation (part 1 of 4)
Organism: Mus musculus
697 reactions and 81 genes.

1. Palmitoyl Coenzyme A Hydrolase (HMR_0272)
   H2O + 7Z-Octadecenoyl Coenzyme A -> H+ + CoA + 7Z-Octadecenoic Acid  (cytoplasm)
   Genes: Acot7 or Acot2 or Baat or Acot4 or Acot3 or Acot6

2. Uptake of Vaccenic Acid (OCT11EFATP_1)
   ATP [cytoplasm] + CoA [cytoplasm] + Vaccenic Acid [extracellular] -> Diphosphate [cytoplasm] + AMP [cytoplasm] + 11-Octadecenoyl Coenzyme A [cytoplasm]
   Genes: Slc27a1 or Slc27a2 or Slc27a3 or Slc27a4 or Slc27a5 or Slc27a6

3. Transport of 11-Octadecenoyl Carnitine into the Mitochondrial Matrix (OCD11COACPT1_1)
   11-Octadecenoyl Coenzyme A + L-Carnitine <-> CoA + 11-Octadecenoyl Carnitine  (cytoplasm)
   Genes: Cpt1a or Cpt1b or Cpt1c

4. Transport of 11-octadecenoyl carnitine into the mitochondrial matrix (OCD11CRNCACT)
   11-Octadecenoyl Carnitine [cytoplasm] <-> 11-Octadecenoyl Carnitine [mitochondrion]
   Genes: Slc25a20

5. Transport of 11-Octadecenoyl Carnitine into the Mitochondrial Matrix (OCD11CRNCPT2_1)
   CoA + 11-Octadecenoyl Carnitine <-> L-Carnitine + 11-Octadecenoyl Coenzyme A  (mitochondrion)
   Genes: Cpt2

6. Carnitine O aceyltransferase  mitochondrial (CSNATm), EC 2.3.1.7
   CoA + O-Acetylcarnitine <-> L-Carnitine + Acetyl Coenzyme A  (mitochondrion)
   Genes: Crat

7. Acetyl Coenzyme A C-Acyltransferase (RE3189M)
   CoA + 3-Oxo-4(R),8-Dimethyl-Nonanoyl Coenzyme A <-> Acetyl Coenzyme A + 2(R),6-Dimethyl-Heptanoyl Coenzyme A  (mitochondrion)
   Genes: Acaa2 or Hadhb or Hadha

8. Alpha-Methylacyl Coenzyme A Racemase (RE3195M)
   2(S),6-Dimethyl-Heptanoyl Coenzyme A <-> 2(R),6-Dimethyl-Heptanoyl Coenzyme A  (mitochondrion)
   Genes: Amacr

9. Acetyl Coenzyme A C-Acyltransferase (RE3006M)
   CoA + 3-Oxo-Cis-8-Tetradecenoyl Coenzyme A <-> Acetyl Coenzyme A + Cis-6-Dodecenoyl Coenzyme A  (mitochondrion)
   Genes: Acaa2 or Hadhb or Hadha

10. Acyl Coenzyme A Oxidase (RE3624M)
   Oxygen + Cis-6-Dodecenoyl Coenzyme A -> Hydrogen Peroxide + Trans,Cis-Lauro-2,6-Dienoyl Coenzyme A  (mitochondrion)
   Genes: Acox1

11. Enoyl Coenzyme A Hydratase (RE1520M)
   H2O + Trans,Cis-Lauro-2,6-Dienoyl Coenzyme A <-> (3S)-3-Hydroxydodec-Cis-6-Enoyl Coenzyme A  (mitochondrion)
   Genes: Echs1 or Hadha or Ehhadh or Hadhb

12. 3-Hydroxyacyl Coenzyme A Dehydrogenase (RE1527M)
   NAD+ + (3S)-3-Hydroxydodec-Cis-6-Enoyl Coenzyme A <-> H+ + NADH + 3-Oxolaur-6-Cis-Enoyl Coenzyme A  (mitochondrion)
   Genes: Hsd17b4 or Ehhadh or Hadh or Hsd17b10

13. Acetyl Coenzyme A C-Acyltransferase (RE1534M)
   CoA + 3-Oxolaur-6-Cis-Enoyl Coenzyme A <-> Acetyl Coenzyme A + 4-Decenoyl Coenzyme A  (mitochondrion)
   Genes: Acaa2 or Hadhb or Hadha

14. Acetyl Coenzyme A C-Acyltransferase (RE1531M)
   CoA + 3-Oxolinoleoyl Coenzyme A <-> Acetyl Coenzyme A + Cis,Cis-Palmito-7,10-Dienoyl Coenzyme A  (mitochondrion)
   Genes: Acaa2 or Hadhb or Hadha

15. RE1517M
   FAD + Cis,Cis-Palmito-7,10-Dienoyl Coenzyme A <-> FADH2 + Trans,Cis,Cis-2,7,10-Hexadecatrienoyl Coenzyme A  (mitochondrion)
   Genes: Acadl or Acox1

16. Enoyl Coenzyme A Hydratase (RE1522M)
   H2O + Trans,Cis,Cis-2,7,10-Hexadecatrienoyl Coenzyme A <-> (3S)-3-Hydroxy-Cis,Cis-Palmito-7,10-Dienoyl Coenzyme A  (mitochondrion)
   Genes: Echs1 or Hadha or Ehhadh or Hadhb

17. 3-Hydroxyacyl Coenzyme A Dehydrogenase (RE1525M)
   NAD+ + (3S)-3-Hydroxy-Cis,Cis-Palmito-7,10-Dienoyl Coenzyme A <-> H+ + NADH + 3-Oxo-Cis,Cis-7,10-Hexadecadienoyl Coenzyme A  (mitochondrion)
   Genes: Hsd17b4 or Ehhadh or Hadh or Hsd17b10

18. Acetyl Coenzyme A C-Acyltransferase (RE1532M)
   CoA + 3-Oxo-Cis,Cis-7,10-Hexadecadienoyl Coenzyme A <-> Acetyl Coenzyme A + Cis,Cis-Myristo-5,8-Dienoyl Coenzyme A  (mitochondrion)
   Genes: Acaa2 or Hadhb or Hadha

19. Acyl Coenzyme A Oxidase (RE2998M)
   Oxygen + Cis,Cis-Myristo-5,8-Dienoyl Coenzyme A -> Trans-2-Cis,Cis-5,8-Tetradecatrienoyl Coenzyme A + Hydrogen Peroxide  (mitochondrion)
   Genes: Acox1

20. Dodecenoyl Coenzyme A Isomerase (RE2999M)
   Trans-2-Cis,Cis-5,8-Tetradecatrienoyl Coenzyme A <-> (3E,5Z,8Z)-Tetradecatrienoyl Coenzyme A  (mitochondrion)
   Genes: Eci1 or Eci2 or Ehhadh

21. RE3000M
   (3E,5Z,8Z)-Tetradecatrienoyl Coenzyme A <-> Trans-2-Cis,Cis-4,8-Tetradecatrienoyl Coenzyme A  (mitochondrion)
   Genes: Ech1

22. 2,4-Dienoyl Coenzyme A Reductase (NADPH) (RE3001M)
   H+ + NADPH + Trans-2-Cis,Cis-4,8-Tetradecatrienoyl Coenzyme A <-> NADP+ + Trans-3-Cis-8-Tetradecadienoyl Coenzyme A  (mitochondrion)
   Genes: Decr1

23. Dodecenoyl Coenzyme A Isomerase (RE3003M)
   Trans-2-Cis-8-Tetradecadienoyl Coenzyme A <-> Trans-3-Cis-8-Tetradecadienoyl Coenzyme A  (mitochondrion)
   Genes: Eci1 or Eci2 or Ehhadh

24. Enoyl Coenzyme A Hydratase (RE1521M)
   H2O + Trans-2-Cis,Cis-5,8-Tetradecatrienoyl Coenzyme A <-> 3(S)-Hydroxy-5Z,8Z-Tetradecadienoyl Coenzyme A  (mitochondrion)
   Genes: Echs1 or Hadha or Ehhadh or Hadhb

25. 3-Hydroxyacyl Coenzyme A Dehydrogenase (RE1526M)
   NAD+ + 3(S)-Hydroxy-5Z,8Z-Tetradecadienoyl Coenzyme A <-> H+ + NADH + 3-Oxo-Cis,Cis-5,8-Tetradecadienoyl Coenzyme A  (mitochondrion)
   Genes: Hsd17b4 or Ehhadh or Hadh or Hsd17b10

26. Acetyl Coenzyme A C-Acyltransferase (RE1533M)
   3-Oxo-Cis,Cis-5,8-Tetradecadienoyl Coenzyme A + CoA <-> Acetyl Coenzyme A + Cis,Cis-3,6-Dodecadienoyl Coenzyme A  (mitochondrion)
   Genes: Acaa2 or Hadhb or Hadha

27. Dodecenoyl Coenzyme A Isomerase (RE1573M)
   Cis,Cis-3,6-Dodecadienoyl Coenzyme A <-> Trans,Cis-Lauro-2,6-Dienoyl Coenzyme A  (mitochondrion)
   Genes: Eci1 or Eci2 or Ehhadh

28. Acetyl Coenzyme A C-Acyltransferase (RE3191M)
   CoA + 3-Oxo-4-Methyl-Pentanoyl Coenzyme A <-> Acetyl Coenzyme A + Isobutyryl Coenzyme A  (mitochondrion)
   Genes: Acaa2 or Hadhb or Hadha

29. Acetyl-CoA C-acyltransferase (C10:0) (ACACT4m), EC 2.3.1.16, 2.3.1.9
   Acetyl Coenzyme A + Octanoyl Coenzyme A (N-C8:0 Coenzyme A) <-> CoA + 3-Oxodecanoyl Coenzyme A  (mitochondrion)
   Genes: (Acaa2 and Hadhb) or (Hadhb and Acaa1b)

30. 3-hydroxyacyl-CoA dehydrogenase (C10:0) (HACD4m), EC 1.1.1.211, 1.1.1.35
   H+ + NADH + 3-Oxodecanoyl Coenzyme A <-> NAD+ + (S)-3-Hydroxydecanoyl Coenzyme A  (mitochondrion)
   Genes: Hadha and Ehhadh and Hadh

31. Enoyl-CoA hydratase (C10:0) (ECOAH4m), EC 4.2.1.17, 4.2.1.74
   (S)-3-Hydroxydecanoyl Coenzyme A <-> H2O + Trans-Dec-2-Enoyl Coenzyme A  (mitochondrion)
   Genes: Hadha and Ehhadh and Echs1

32. Dodecenoyl Coenzyme A Isomerase (RE3628M)
   Trans-Dec-2-Enoyl Coenzyme A <-> 3-Decenoyl Coenzyme A  (mitochondrion)
   Genes: Eci1 or Eci2 or Ehhadh

33. Trans-2-enoyl-CoA reductase (NADPH) (C10:0) (ACOAR4m), EC 1.3.1.8
   H+ + NADPH + Trans-Dec-2-Enoyl Coenzyme A <-> NADP+ + Decanoyl Coenzyme A (N-C10:0 Coenzyme A)  (mitochondrion)
   Genes: Pecr or Mecr

34. Acyl-CoA Oxidase (r1451)
   Ubiquinone-10 + Decanoyl Coenzyme A (N-C10:0 Coenzyme A) -> Ubiquinol-10 + Trans-Dec-2-Enoyl Coenzyme A  (mitochondrion)
   Genes: Acox3 or Acox1

35. Fatty Acid Beta Oxidation (C10:1->C8), Mitochondrial (FAOXC101C8m)
   NAD+ + H2O + CoA + Trans-Dec-2-Enoyl Coenzyme A -> H+ + NADH + Acetyl Coenzyme A + Octanoyl Coenzyme A (N-C8:0 Coenzyme A)  (mitochondrion)
   Genes: Echs1 and Hadh and Acaa2

36. Acetyl Coa carboxylase  mitochondrial (ACCOACrm), EC 6.4.1.2
   ATP + Acetyl Coenzyme A + Bicarbonate -> H+ + Orthophosphate + ADP + Malonyl Coenzyme A  (mitochondrion)
   Genes: Acacb

37. Palmitoyl Coenzyme A:L-Carnitine O-Palmitoyltransferase (r0432_1)
   H+ + L-Carnitine + Malonyl Coenzyme A <-> CoA + Malonyl-Carnitin  (mitochondrion)
   Genes: Cpt1a and Cpt2

38. Malonyl-CoA Decarboxylase, mitochondrial (MCDm), EC 4.1.1.9
   H+ + Malonyl Coenzyme A -> CO2 + Acetyl Coenzyme A  (mitochondrion)
   Genes: Mlycd

39. Acetyl-CoA C-acyltransferase (C12:0) (ACACT5m), EC 2.3.1.9
   Acetyl Coenzyme A + Decanoyl Coenzyme A (N-C10:0 Coenzyme A) <-> CoA + 3-Oxododecanoyl Coenzyme A  (mitochondrion)
   Genes: (Acaa2 and Hadhb) or (Hadhb and Acaa1b)

40. 3-hydroxyacyl-CoA dehydrogenase (C12:0) (HACD5m), EC 1.1.1.211, 1.1.1.35
   H+ + NADH + 3-Oxododecanoyl Coenzyme A <-> NAD+ + (S)-3-Hydroxydodecanoyl Coenzyme A  (mitochondrion)
   Genes: Hadha and Ehhadh and Hadh

41. Enoyl-CoA hydratase (C12:0) (ECOAH5m), EC 4.2.1.17, 4.2.1.74
   (S)-3-Hydroxydodecanoyl Coenzyme A <-> H2O + Trans-Dodec-2-Enoyl Coenzyme A  (mitochondrion)
   Genes: Hadha and Ehhadh and Echs1

42. Dodecenoyl-Coenzyme A delta isomerase (DCIm)
   Trans-Dodec-2-Enoyl Coenzyme A <-> Cis-Dodec-3-Enoyl Coenzyme A  (mitochondrion)
   Genes: Eci1 or Eci2

43. Trans-2-enoyl-CoA reductase (NADPH) (C12:0) (ACOAR5m), EC 1.3.1.38, 1.3.1.8
   H+ + NADPH + Trans-Dodec-2-Enoyl Coenzyme A <-> NADP+ + Lauroyl Coenzyme A  (mitochondrion)
   Genes: Pecr or Mecr

44. Acyl-CoA dehydrogenase (12:0) (ACOADH120_m)
   FAD + Lauroyl Coenzyme A -> FADH2 + Trans-Dodec-2-Enoyl Coenzyme A  (mitochondrion)
   Genes: Acadvl or Acadl or Acadm or Acad9

45. Acyl-CoA Oxidase (r1447)
   Lauroyl Coenzyme A + Ubiquinone-10 -> Trans-Dodec-2-Enoyl Coenzyme A + Ubiquinol-10  (mitochondrion)
   Genes: Acox3 or Acox1

46. Beta oxidation of long chain fatty acid (FAOXC120100m)
   FAD + NAD+ + H2O + Lauroyl Coenzyme A + CoA -> FADH2 + H+ + NADH + Acetyl Coenzyme A + Decanoyl Coenzyme A (N-C10:0 Coenzyme A)  (mitochondrion)
   Genes: Acadm and Echs1 and Hadh and Acaa2

47. Fatty Acid Beta Oxidation (C10->Ohc10), Mitochondrial (FAOXC10C10OHm)
   FAD + H2O + Decanoyl Coenzyme A (N-C10:0 Coenzyme A) -> FADH2 + (S)-3-Hydroxydecanoyl Coenzyme A  (mitochondrion)
   Genes: Acadm and Echs1

48. Beta oxidation of long chain fatty acid (FAOXC10080m)
   FAD + NAD+ + H2O + CoA + Decanoyl Coenzyme A (N-C10:0 Coenzyme A) -> FADH2 + H+ + NADH + Acetyl Coenzyme A + Octanoyl Coenzyme A (N-C8:0 Coenzyme A)  (mitochondrion)
   Genes: Acadm and Echs1 and Hadh and Acaa2

49. Acyl-CoA Oxidase (r1448)
   Ubiquinone-10 + Octanoyl Coenzyme A (N-C8:0 Coenzyme A) -> Ubiquinol-10 + (2E)-Octenoyl Coenzyme A  (mitochondrion)
   Genes: Acox3 or Acox1

50. (S)-Hydroxyoctanoyl Coenzyme A Hydro-Lyase (r0731)
   H2O + (2E)-Octenoyl Coenzyme A -> 3S-Hydroxy-Octanoyl Coenzyme A  (mitochondrion)
   Genes: Hadha and Ehhadh and Echs1

51. (S)-Hydroxyoctanoyl Coenzyme A:NAD+ Oxidoreductase (r0730)
   NAD+ + 3S-Hydroxy-Octanoyl Coenzyme A -> H+ + NADH + 3-Oxo-Octanoyl Coenzyme A  (mitochondrion)
   Genes: Hadha and Ehhadh and Hadh

52. Hexanoyl Coenzyme A:Acetyl Coenzyme A C-Acyltransferase (r0732)
   CoA + 3-Oxo-Octanoyl Coenzyme A -> Acetyl Coenzyme A + Hexanoyl Coenzyme A (N-C6:0Coenzyme A)  (mitochondrion)
   Genes: (Acaa2 and Hadhb) or (Hadhb and Acaa1b)

53. Acyl-CoA Oxidase (r1450)
   Ubiquinone-10 + Hexanoyl Coenzyme A (N-C6:0Coenzyme A) -> Ubiquinol-10 + Trans-Hex-2-Enoyl Coenzyme A  (mitochondrion)
   Genes: Acox3 or Acox1

54. Fatty Acid Beta Oxidation (C6:1->C4:0), Mitochondrial (FAOXC61C4m)
   NAD+ + H2O + CoA + Trans-Hex-2-Enoyl Coenzyme A -> H+ + NADH + Acetyl Coenzyme A + Butanoyl Coenzyme A  (mitochondrion)
   Genes: Echs1 and Hadh and Acaa2

55. Transport of butyryl carnitine in the mitochondrial matrix for final hydrolysis (C4CRNCPT2)
   CoA + Butyryl Carnitine <-> L-Carnitine + Butanoyl Coenzyme A  (mitochondrion)
   Genes: Cpt2

56. Beta oxidation of med/long chain fatty acid (FAOXC4020m)
   FAD + NAD+ + H2O + CoA + Butanoyl Coenzyme A -> FADH2 + H+ + NADH + 2 Acetyl Coenzyme A  (mitochondrion)
   Genes: Acads and Echs1 and Hadh and Acaa2

57. Facilitated diffusion (r1401)
   L-Carnitine [cytoplasm] + Butanoyl Coenzyme A [mitochondrion] <-> L-Carnitine [mitochondrion] + Butanoyl Coenzyme A [cytoplasm]

58. Production of butyrylcarnitine (C40CPT1)
   L-Carnitine + Butanoyl Coenzyme A <-> CoA + Butyryl Carnitine  (cytoplasm)
   Genes: Cpt1a or Cpt1b or Cpt1c

59. Carnitine transferase (LNELDCCPT2)
   6Z,9Z-Octadecadienoylcarnitine + CoA <-> L-Carnitine + (6Z,9Z)-Octadecadienoyl Coenzyme A  (mitochondrion)
   Genes: Cpt2

60. C226 transport into the mitochondria (C226CPT2)
   CoA + Docosahexaenoylcarnitine <-> Cervonyl Coenzyme A + L-Carnitine  (mitochondrion)
   Genes: Cpt2

61. Beta oxidation of long chain fatty acid (FAOXC226205m)
   NAD+ + H2O + Cervonyl Coenzyme A + CoA -> H+ + NADH + Acetyl Coenzyme A + Eicosa-5,8,11,14,17-All-Cis-Pentaenoyl Coenzyme A  (mitochondrion)
   Genes: Acads or Acadm

62. Carnitine transferase (TMNDNCCPT2)
   CoA + 5Z,8Z,11Z,14Z,17Z-Eicosapentaenoylcarnitine <-> L-Carnitine + Eicosa-5,8,11,14,17-All-Cis-Pentaenoyl Coenzyme A  (mitochondrion)
   Genes: Cpt2

63. Carnitine transferase (EICOSTETCPT2)
   CoA + 8Z,11Z,14Z,17Z-Eicosatetraenoylcarnitine <-> L-Carnitine + (8Z,11Z,14Z,17Z)-Eicosatetraenoyl Coenzyme A  (mitochondrion)
   Genes: Cpt2

64. Carnitine transferase (ELAIDCPT2)
   CoA + Elaidic carnitine <-> L-Carnitine + (2E)-Octadecenoyl Coenzyme A  (mitochondrion)
   Genes: Cpt2

65. C160 transport into the mitochondria (C160CPT2), EC 2.3.1.21
   L-Palmitoylcarnitine + CoA <-> L-Carnitine + Palmitoyl Coenzyme A (N-C16:0 Coenzyme A)  (mitochondrion)
   Genes: Cpt2 or Cpt1a

66. Carnitine O-aceyltransferase, mitochondrial (CSNAT2m)
   CoA + O-Propanoylcarnitine <-> L-Carnitine + Propanoyl Coenzyme A  (mitochondrion)
   Genes: Crat

67. Arachidonic acid transport into the mitochondria (C204CPT2)
   CoA + C20:4 Carnitine <-> L-Carnitine + Arachidonoyl Coenzyme A  (mitochondrion)
   Genes: Cpt2

68. Acyl Coenzyme A Oxidase (RE2985M)
   Oxygen + Arachidonoyl Coenzyme A -> Hydrogen Peroxide + 2-Trans-Cis,Cis,Cis,Cis-4,8,11,14-Eicosapentaenoyl Coenzyme A  (mitochondrion)
   Genes: Acox1

69. Beta oxidation of long chain fatty acid (FAOXC204)
   5 FAD + 9 NAD+ + 9 H2O + 9 CoA + Arachidonoyl Coenzyme A -> 5 FADH2 + 9 H+ + 9 NADH + 10 Acetyl Coenzyme A  (mitochondrion)
   Genes: Acads or Acadm

70. DMNONCRNCPT2 (C110CPT2m)
   CoA + 4,8-Dimethylnonanoyl Carnitine <-> L-Carnitine + 4,8 Dimethylnonanoyl Coenzyme A  (mitochondrion)

71. Carnitine O-stearoyl transferase (C180CPT2)
   CoA + O-Octadecanoyl-R-Carnitine <-> L-Carnitine + Stearoyl Coenzyme A (N-C18:0 Coenzyme A)  (mitochondrion)
   Genes: Cpt2

72. Carnitine transferase (DCSPTN1CPT2)
   CoA + 4Z,7Z,10Z,13Z,16Z-Docosapentaenoylcarnitine <-> L-Carnitine + (4Z,7Z,10Z,13Z,16Z)-Docosapentaenoyl Coenzyme A  (mitochondrion)
   Genes: Cpt2

73. Carnitine transferase (DLNLCGCPT2)
   CoA + 8Z,11Z,14Z-Eicosatrienoylcarnitine <-> L-Carnitine + Dihomo-Gamma-Linolenyl Coenzyme A  (mitochondrion)
   Genes: Cpt2

74. Heptadecanoate transport into the mitochondria (HPDCACRNCPT2)
   CoA + Heptadecanoylcarnitine <-> L-Carnitine + Heptadecanoyl Coenzyme A  (mitochondrion)
   Genes: Cpt2

75. Carnitine transferase (CLPNDCPT2)
   CoA + 7Z,10Z,13Z,16Z,19Z-Docosapentaenoylcarnitine <-> L-Carnitine + Docosa-7,10,13,16,19-All-Cis-Pentaenoyl Coenzyme A  (mitochondrion)
   Genes: Cpt2

76. Enoyl Coenzyme A Hydratase (HMR_3429)
   5 FAD + 10 NAD+ + 10 H2O + 10 CoA + Docosa-7,10,13,16,19-All-Cis-Pentaenoyl Coenzyme A -> 5 FADH2 + 10 H+ + 10 NADH + 11 Acetyl Coenzyme A  (mitochondrion)
   Genes: Acaa1b or Hsd17b10 or Acadvl or Hadha or Acadl or Acadm or Echs1 or Hadhb or Hadh or Acaa2 or Acad9

77. Octanoyl-CoA:L-carnitine O-octanoyltransferase EC:2.3.1.137 (r0636)
   CoA + Octanoyl Carnitine <-> L-Carnitine + Octanoyl Coenzyme A (N-C8:0 Coenzyme A)  (mitochondrion)
   Genes: Crot

78. Transport of Octadecenoyl Coenzyme A into Mitochondrial Matrix (OCTDECCPT2)
   CoA + Octadecenoyl Carnitine (Hypothetical, Position Of Double Bond Unknown) <-> L-Carnitine + Octadecenoyl Coenzyme A  (mitochondrion)
   Genes: Cpt2

79. Carnitine transferase (LNLCCPT2)
   CoA + Linoleyl Carnitine <-> L-Carnitine + Linoleic Coenzyme A  (mitochondrion)
   Genes: Cpt2

80. Carnitine transferase (LNLNCACPT2)
   CoA + Alpha-Linolenyl Carnitine <-> L-Carnitine + Alpha-Linolenoyl Coenzyme A  (mitochondrion)
   Genes: Cpt2

81. C161 transport into the mitochondria (C161CPT2)
   CoA + Palmitoleoyl-Carnitine <-> L-Carnitine + Palmitoleyl Coenzyme A  (mitochondrion)
   Genes: Cpt2

82. Carnitine transferase (ADRNCPT2)
   CoA + Ocosatetraenoylcarnitine <-> L-Carnitine + Adrenoyl Coenzyme A  (mitochondrion)
   Genes: Cpt2

83. Enoyl Coenzyme A Hydratase (HMR_3421)
   6 FAD + 10 NAD+ + 10 H2O + 10 CoA + Adrenoyl Coenzyme A -> 6 FADH2 + 10 H+ + 10 NADH + 11 Acetyl Coenzyme A  (mitochondrion)
   Genes: Acaa1b or Hsd17b10 or Acadvl or Hadha or Acadl or Acadm or Echs1 or Hadhb or Hadh or Acaa2 or Acad9

84. Beta oxidation of long chain fatty acid (FAOXC2242046m)
   FAD + NAD+ + H2O + CoA + Adrenoyl Coenzyme A -> FADH2 + H+ + NADH + Acetyl Coenzyme A + Arachidonoyl Coenzyme A  (mitochondrion)
   Genes: Acadm or Acads

85. Carnitine transferase (STRDNCCPT2)
   CoA + 6Z,9Z,12Z,15Z-Octadecatetraenoylcarnitine <-> L-Carnitine + Stearidonoyl Coenzyme A  (mitochondrion)
   Genes: Cpt2

86. Carnitine transferase (LNLNCGCPT2)
   CoA + Gamma-Linolenoylcarnitine <-> L-Carnitine + Gamma-Linolenoyl Coenzyme A  (mitochondrion)
   Genes: Cpt2

87. Carnitine transferase (ARACHCPT2)
   CoA + Eicosanoylcarnitine <-> L-Carnitine + Arachidoyl Coenzyme A  (mitochondrion)
   Genes: Cpt2

88. Medium-Chain Acyl Coenzyme A Dehydrogenase (HMR_3111)
   FAD + Arachidoyl Coenzyme A -> FADH2 + (2E)-Eicosenoyl Coenzyme A  (mitochondrion)
   Genes: Acadvl or Acadl or Acadm or Acad9

89. Enoyl Coenzyme A Hydratase (HMR_3112)
   H2O + (2E)-Eicosenoyl Coenzyme A -> 3-Hydroxyeicosanoyl Coenzyme A  (mitochondrion)
   Genes: Hadha or Echs1

90. 3-Hydroxyacyl Coenzyme A Dehydrogenase (HMR_3113)
   NAD+ + 3-Hydroxyeicosanoyl Coenzyme A -> H+ + NADH + 3-Oxoeicosanoyl Coenzyme A  (mitochondrion)
   Genes: Hsd17b10 or Hadha or Hadh

91. Acetyl Coenzyme A C-Acyltransferase (HMR_3114)
   CoA + 3-Oxoeicosanoyl Coenzyme A -> Acetyl Coenzyme A + Stearoyl Coenzyme A (N-C18:0 Coenzyme A)  (mitochondrion)
   Genes: Hadha or Hadhb or Acaa2

92. Medium-Chain Acyl Coenzyme A Dehydrogenase (HMR_3115)
   FAD + Stearoyl Coenzyme A (N-C18:0 Coenzyme A) -> FADH2 + (2E)-Octadecenoyl Coenzyme A  (mitochondrion)
   Genes: Acadvl or Acadl or Acadm or Acad9

93. Enoyl Coenzyme A Hydratase (HMR_3116)
   H2O + (2E)-Octadecenoyl Coenzyme A -> 3-Hydroxyoctadecanoyl Coenzyme A  (mitochondrion)
   Genes: Hadha or Echs1

94. 3-Hydroxyacyl Coenzyme A Dehydrogenase (HMR_3117)
   NAD+ + 3-Hydroxyoctadecanoyl Coenzyme A -> H+ + NADH + 3-Oxooctadecanoyl Coenzyme A  (mitochondrion)
   Genes: Hsd17b10 or Hadha or Hadh

95. Beta-ketoacyl CoA thiolase (18:0) (KAT180_m)
   CoA + 3-Oxooctadecanoyl Coenzyme A -> Acetyl Coenzyme A + Palmitoyl Coenzyme A (N-C16:0 Coenzyme A)  (mitochondrion)
   Genes: Hadha or Hadhb or Acaa2

96. Acyl-CoA dehydrogenase (16:0) (ACOADH160_m)
   FAD + Palmitoyl Coenzyme A (N-C16:0 Coenzyme A) -> FADH2 + Trans-Hexadec-2-Enoyl Coenzyme A  (mitochondrion)
   Genes: Acadvl or Acadl or Acadm or Acad9

97. Trans-2-enoyl-CoA reductase (NADPH) (C16:0) (ACOAR7m), EC 1.3.1.38, 1.3.1.8
   H+ + NADPH + Trans-Hexadec-2-Enoyl Coenzyme A <-> NADP+ + Palmitoyl Coenzyme A (N-C16:0 Coenzyme A)  (mitochondrion)
   Genes: Pecr or Mecr

98. Palmitoyl Coenzyme A:Oxygen 2-Oxidoreductase (r0310)
   Ubiquinone-10 + Palmitoyl Coenzyme A (N-C16:0 Coenzyme A) -> Ubiquinol-10 + Trans-Hexadec-2-Enoyl Coenzyme A  (mitochondrion)
   Genes: Acadvl or Acox3 or Acadl or Acadm or Acox1

99. Beta oxidation  fatty acid (FAOXC161802m)
   3 FAD + 4 NAD+ + 4 H2O + 4 CoA + Trans-Hexadec-2-Enoyl Coenzyme A -> 3 FADH2 + 4 H+ + 4 NADH + 4 Acetyl Coenzyme A + Octanoyl Coenzyme A (N-C8:0 Coenzyme A)  (mitochondrion)
   Genes: Acadm or Acads

100. Medium-Chain Acyl Coenzyme A Dehydrogenase (HMR_3149)
   FAD + Octanoyl Coenzyme A (N-C8:0 Coenzyme A) -> FADH2 + (2E)-Octenoyl Coenzyme A  (mitochondrion)
   Genes: Acadm or Acad9

101. Trans-Oct-2-Enoyl Coenzyme A Reductase (r0633)
   NADP+ + Octanoyl Coenzyme A (N-C8:0 Coenzyme A) <-> H+ + NADPH + (2E)-Octenoyl Coenzyme A  (mitochondrion)
   Genes: Pecr or Mecr

102. Beta oxidation of med/long chain fatty acid (FAOXC80)
   3 FAD + 3 NAD+ + 3 H2O + 3 CoA + Octanoyl Coenzyme A (N-C8:0 Coenzyme A) -> 3 FADH2 + 3 H+ + 3 NADH + 4 Acetyl Coenzyme A  (mitochondrion)
   Genes: Acads or Acadm

103. Fatty Acid Beta Oxidation (C8->C6), Mitochondrial (FAOXC8C6m)
   FAD + NAD+ + H2O + CoA + Octanoyl Coenzyme A (N-C8:0 Coenzyme A) -> FADH2 + H+ + NADH + Acetyl Coenzyme A + Hexanoyl Coenzyme A (N-C6:0Coenzyme A)  (mitochondrion)
   Genes: Acadm and Echs1 and Hadh and Acaa2

104. Acyl-CoA dehydrogenase (6:0) (ACOADH60_m)
   FAD + Hexanoyl Coenzyme A (N-C6:0Coenzyme A) -> FADH2 + Trans-Hex-2-Enoyl Coenzyme A  (mitochondrion)
   Genes: Acadsb

105. Trans-2-enoyl-CoA reductase (NADPH) (C6:0) (ACOAR2m), EC 1.3.1.8
   H+ + NADPH + Trans-Hex-2-Enoyl Coenzyme A <-> NADP+ + Hexanoyl Coenzyme A (N-C6:0Coenzyme A)  (mitochondrion)
   Genes: Pecr or Mecr

106. Transport of Hexanoyl Coenzyme A (N-C6:0CoA) from Mitochondria into Cytosol (HEXCOAACBP)
   Hexanoyl Coenzyme A (N-C6:0Coenzyme A) [mitochondrion] -> Hexanoyl Coenzyme A (N-C6:0Coenzyme A) [cytoplasm]
   Genes: Dbi

107. Production of Hexanoylcarnitine (C60CPT1)
   L-Carnitine + Hexanoyl Coenzyme A (N-C6:0Coenzyme A) <-> CoA + Hexanoyl Carnitine  (cytoplasm)
   Genes: Cpt1a or Cpt1b or Cpt1c

108. Formation of Hexanoic Acid (CAPROICc)
   H2O + Hexanoyl Coenzyme A (N-C6:0Coenzyme A) -> H+ + CoA + Caproic Acid  (cytoplasm)

109. Fatty Acid Beta Oxidation (C6->C4), Mitochondrial (FAOXC6C4m)
   FAD + NAD+ + H2O + CoA + Hexanoyl Coenzyme A (N-C6:0Coenzyme A) -> FADH2 + H+ + NADH + Acetyl Coenzyme A + Butanoyl Coenzyme A  (mitochondrion)
   Genes: Acadm and Echs1 and Hadh and Acaa2

110. (S)-Hydroxyhexanoyl Coenzyme A Hydro-Lyase (r0734)
   H2O + Trans-Hex-2-Enoyl Coenzyme A -> 3S-Hydroxy-Hexanoyl Coenzyme A  (mitochondrion)
   Genes: Hadha and Ehhadh and Echs1

111. (S)-Hydroxyhexanoyl Coenzyme A:NAD+ Oxidoreductase (r0733)
   NAD+ + 3S-Hydroxy-Hexanoyl Coenzyme A -> H+ + NADH + 3-Oxo-Hexanoyl Coenzyme A  (mitochondrion)
   Genes: Hadha and Ehhadh and Hadh

112. Acetyl Coenzyme A:Acetyl Coenzyme A C-Acetyltransferase (r0287)
   CoA + 3-Oxo-Hexanoyl Coenzyme A -> Acetyl Coenzyme A + Butanoyl Coenzyme A  (mitochondrion)
   Genes: (Acaa2 and Hadhb) or (Hadhb and Acaa1b)

113. C161 transport into the mitochondria (C161CPT22)
   CoA + Trans-Hexadec-2-Enoyl Carnitine <-> L-Carnitine + Trans-Hexadec-2-Enoyl Coenzyme A  (mitochondrion)
   Genes: Cpt2

114. Carnitine octadecenoyl transferase (C181CPT2)
   CoA + L-Oleoylcarnitine <-> L-Carnitine + Octadecenoyl Coenzyme A (N-C18:1 Coenzyme A)  (mitochondrion)
   Genes: Cpt2

115. Carnitine transferase (TTDCPT2)
   CoA + Tetradecenoylcarnitine(5) <-> L-Carnitine + Myristoyl Coenzyme A  (mitochondrion)
   Genes: Cpt2

116. Active transport (r1400)
   Propanoyl Coenzyme A [cytoplasm] + L-Carnitine [mitochondrion] <-> L-Carnitine [cytoplasm] + Propanoyl Coenzyme A [mitochondrion]

117. Carnitine C22:6 transferase (C226CPT1)
   L-Carnitine + Cervonyl Coenzyme A <-> CoA + Docosahexaenoylcarnitine  (cytoplasm)
   Genes: Cpt1c or Cpt1b or Cpt1a

118. C226 transport into the mitochondria (C226CRNt)
   Docosahexaenoylcarnitine [cytoplasm] <-> Docosahexaenoylcarnitine [mitochondrion]

119. Carnitine O-palmitoyltransferase (LNLNCGCPT1)
   L-Carnitine + Gamma-Linolenoyl Coenzyme A <-> CoA + Gamma-Linolenoylcarnitine  (cytoplasm)
   Genes: Cpt1b or Cpt1c or Cpt1a

120. Transport into the mitochondria (carnitine) (LNLNCGCRNt)
   Gamma-Linolenoylcarnitine [cytoplasm] <-> Gamma-Linolenoylcarnitine [mitochondrion]
   Genes: Slc25a20

121. Carnitine O-Palmitoyltransferase (HMR_2705)
   L-Carnitine + Docosenoyl Coenzyme A <-> CoA + Docosenoylcarnitine  (cytoplasm)
   Genes: Cpt1a or Cpt1c or Cpt1b

122. Carnitine O-palmitoyltransferase (EICOSTETCPT1)
   L-Carnitine + (8Z,11Z,14Z,17Z)-Eicosatetraenoyl Coenzyme A <-> CoA + 8Z,11Z,14Z,17Z-Eicosatetraenoylcarnitine  (cytoplasm)
   Genes: Cpt1b or Cpt1c or Cpt1a

123. Transport into the mitochondria (carnitine) (EICOSTETCRNt)
   8Z,11Z,14Z,17Z-Eicosatetraenoylcarnitine [cytoplasm] <-> 8Z,11Z,14Z,17Z-Eicosatetraenoylcarnitine [mitochondrion]
   Genes: Slc25a20

124. Carnitine O-Palmitoyltransferase (HMR_2736)
   L-Carnitine + 13Z,16Z,19Z-Docosatrienoyl Coenzyme A <-> CoA + 13Z,16Z,19Z-Docosatrienoylcarnitine  (cytoplasm)
   Genes: Cpt1a or Cpt1c or Cpt1b

125. Carnitine O-palmitoyltransferase (LNLCCPT1)
   L-Carnitine + Linoleic Coenzyme A <-> CoA + Linoleyl Carnitine  (cytoplasm)
   Genes: Cpt1b or Cpt1c or Cpt1a

126. Transport into the mitochondria (carnitine) (LNLCCRNt)
   Linoleyl Carnitine [cytoplasm] <-> Linoleyl Carnitine [mitochondrion]
   Genes: Slc25a20

127. Carnitine O acetyltransferase (CSNATr), EC 2.3.1.7
   L-Carnitine + Acetyl Coenzyme A <-> CoA + O-Acetylcarnitine  (cytoplasm)
   Genes: Crat

128. Carnitine O-Palmitoyltransferase (HMR_2611)
   2 H+ + L-Carnitine + 9E-Tetradecenoyl Coenzyme A <-> CoA + Tetradecenoylcarnitine(5)  (cytoplasm)
   Genes: Cpt1a or Cpt1c or Cpt1b

129. Transport into the mitochondria (carnitine) (TTDCRNt)
   Tetradecenoylcarnitine(5) [cytoplasm] <-> Tetradecenoylcarnitine(5) [mitochondrion]
   Genes: Slc25a20

130. Carnitine O-palmitoyltransferase (TTDCPT1)
   L-Carnitine + Myristoyl Coenzyme A <-> CoA + Tetradecenoylcarnitine(5)  (cytoplasm)
   Genes: Cpt1a or Cpt1b or Cpt1c

131. Transport of myristoyl carnitine into extra cellular space (TDCRNe)
   Tetradecenoylcarnitine(5) [cytoplasm] -> Tetradecenoylcarnitine(5) [extracellular]

132. Carnitine O-Palmitoyltransferase (HMR_2690)
   L-Carnitine + 8Z,11Z-Eicosadienoyl Coenzyme A <-> CoA + 8Z,11Z-Eicosadienoylcarnitine  (cytoplasm)
   Genes: Cpt1a or Cpt1c or Cpt1b

133. Carnitine O-palmitoyltransferase (LNELDCCPT1)
   L-Carnitine + (6Z,9Z)-Octadecadienoyl Coenzyme A <-> CoA + 6Z,9Z-Octadecadienoylcarnitine  (cytoplasm)
   Genes: Cpt1b or Cpt1c or Cpt1a

134. Transport into the mitochondria (carnitine) (LNELDCCRNt)
   6Z,9Z-Octadecadienoylcarnitine [cytoplasm] <-> 6Z,9Z-Octadecadienoylcarnitine [mitochondrion]
   Genes: Slc25a20

135. Carnitine O-Palmitoyltransferase (HMR_2675)
   CoA + Nonadecanoylcarnitine <-> L-Carnitine + Nonadecanoyl Coenzyme A  (cytoplasm)
   Genes: Cpt1a or Cpt1c or Cpt1b

136. Palmitoyl Coenzyme A Hydrolase (HMR_0280)
   H2O + Nonadecanoyl Coenzyme A -> H+ + CoA + Nonadecanoic Acid  (cytoplasm)
   Genes: Acot7 or Acot2 or Baat or Acot4 or Acot3 or Acot6

137. Carnitine O-palmitoyltransferase (C161CPT1)
   L-Carnitine + Palmitoleyl Coenzyme A <-> CoA + Palmitoleoyl-Carnitine  (cytoplasm)
   Genes: Cpt1b or Cpt1c or Cpt1a

138. C161 transport into the mitochondria (C161CRNt)
   Palmitoleoyl-Carnitine [cytoplasm] <-> Palmitoleoyl-Carnitine [mitochondrion]
   Genes: Slc25a20

139. Carnitine O-Palmitoyltransferase (HMR_2739)
   10Z,13Z,16Z,19Z-Docosatetraenoyl Coenzyme A + L-Carnitine <-> CoA + 10Z,13Z,16Z,19Z-Docosatetraenoylcarnitine  (cytoplasm)
   Genes: Cpt1a or Cpt1c or Cpt1b

140. Carnitine O-Palmitoyltransferase (HMR_2669)
   7Z-Octadecenoyl Coenzyme A + L-Carnitine <-> CoA + Octadecenoylcarnitine(11)  (cytoplasm)
   Genes: Cpt1a or Cpt1c or Cpt1b

141. Production of propionylcarnitine (C30CPT1)
   Propanoyl Coenzyme A + L-Carnitine <-> CoA + O-Propanoylcarnitine  (cytoplasm)
   Genes: Cpt1a or Cpt1b or Cpt1c

142. Transport into the mitochondria from cytosol (carnitine) (PCRNtm)
   O-Propanoylcarnitine [cytoplasm] <-> O-Propanoylcarnitine [mitochondrion]
   Genes: Slc25a20

143. Carnitine O-Palmitoyltransferase (HMR_2681)
   L-Carnitine + 13Z-Eicosenoyl Coenzyme A <-> CoA + Eicosenoylcarnitine(7)  (cytoplasm)
   Genes: Cpt1a or Cpt1c or Cpt1b

144. Carnitine O-Palmitoyltransferase (HMR_2602)
   CoA + Dodecanoylcarnitine <-> L-Carnitine + Lauroyl Coenzyme A  (cytoplasm)
   Genes: Cpt1a or Cpt1c or Cpt1b

145. Carnitine O-Palmitoyltransferase (HMR_2620)
   L-Carnitine + 5Z-Tetradecenoyl Coenzyme A <-> CoA + Tetradecenoylcarnitine(9)  (cytoplasm)
   Genes: Cpt1a or Cpt1c or Cpt1b

146. Carnitine O-Palmitoyltransferase (HMR_2733)
   L-Carnitine + 11Z,14Z,17Z-Eicosatrienoyl Coenzyme A <-> CoA + 11Z,14Z,17Z-Eicosatrienoylcarnitine  (cytoplasm)
   Genes: Cpt1a or Cpt1c or Cpt1b

147. Carnitine O-palmitoyltransferase (DCSPTN1CPT1)
   L-Carnitine + (4Z,7Z,10Z,13Z,16Z)-Docosapentaenoyl Coenzyme A <-> CoA + 4Z,7Z,10Z,13Z,16Z-Docosapentaenoylcarnitine  (cytoplasm)
   Genes: Cpt1b or Cpt1c or Cpt1a

148. Transport into the mitochondria (carnitine) (DCSPTN1CRNt)
   4Z,7Z,10Z,13Z,16Z-Docosapentaenoylcarnitine [cytoplasm] <-> 4Z,7Z,10Z,13Z,16Z-Docosapentaenoylcarnitine [mitochondrion]
   Genes: Slc25a20

149. Succ->C4Dcc (FAOXC4C4DCc)
   L-Carnitine + Succinyl Coenzyme A <-> CoA + Succinyl Carnitine  (cytoplasm)
   Genes: Cpt1a or Cpt1b or Cpt1c

150. Transport of succinyl carnitine into cytosol (C4DCCACT)
   Succinyl Carnitine [peroxisome] <-> Succinyl Carnitine [cytoplasm]
   Genes: Slc25a20

151. Carnitine O-palmitoyltransferase (CLPNDCPT1)
   L-Carnitine + Docosa-7,10,13,16,19-All-Cis-Pentaenoyl Coenzyme A <-> CoA + 7Z,10Z,13Z,16Z,19Z-Docosapentaenoylcarnitine  (cytoplasm)
   Genes: Cpt1b or Cpt1c or Cpt1a

152. Transport into the mitochondria (carnitine) (CLPNDCRNt)
   7Z,10Z,13Z,16Z,19Z-Docosapentaenoylcarnitine [cytoplasm] <-> 7Z,10Z,13Z,16Z,19Z-Docosapentaenoylcarnitine [mitochondrion]
   Genes: Slc25a20

153. Carnitine O-palmitoyltransferase (ADRNCPT1)
   L-Carnitine + Adrenoyl Coenzyme A <-> CoA + Ocosatetraenoylcarnitine  (cytoplasm)
   Genes: Cpt1b or Cpt1c or Cpt1a

154. Transport into the mitochondria (carnitine) (ADRNCRNt)
   Ocosatetraenoylcarnitine [cytoplasm] <-> Ocosatetraenoylcarnitine [mitochondrion]
   Genes: Slc25a20

155. Production of 3-Hydroxyoctadecenoylcarnitinec (C181OHc)
   L-Carnitine + 3-Hydroxyoctadecenoyl Coenzyme A <-> CoA + 3-Hydroxy-Octadecenoyl Carnitine  (cytoplasm)
   Genes: Cpt1a or Cpt1b or Cpt1c

156. Transport of 3-Hydroxy-Octadecenoyl Carnitine into Extra Cellular Space (OCTDECE1CRNe)
   3-Hydroxy-Octadecenoyl Carnitine [cytoplasm] -> 3-Hydroxy-Octadecenoyl Carnitine [extracellular]

157. Carnitine O-Palmitoyltransferase (HMR_2708)
   L-Carnitine + 11Z-Docosenoyl Coenzyme A <-> CoA + Docosenoylcarnitine(11)  (cytoplasm)
   Genes: Cpt1a or Cpt1c or Cpt1b

158. Carnitine O-Palmitoyltransferase (HMR_2687)
   L-Carnitine + 9Z-Eicosenoyl Coenzyme A <-> CoA + Eicosenoylcarnitine(11)  (cytoplasm)
   Genes: Cpt1a or Cpt1c or Cpt1b

159. Production of suberylcarnitine (C8DCc)
   L-Carnitine + Suberyl Coenzyme A <-> CoA + Suberyl Carnitine  (cytoplasm)
   Genes: Cpt1a or Cpt1b or Cpt1c

160. Transport of suberyl carnitine into cytosol (SUBERCACT)
   Suberyl Carnitine [peroxisome] <-> Suberyl Carnitine [cytoplasm]
   Genes: Slc25a20

161. Carnitine O-Palmitoyltransferase (HMR_2771)
   L-Carnitine + 13Z,16Z-Docosadienoyl Coenzyme A <-> H+ + CoA + 13Z,16Z-Docosadienoylcarnitine  (cytoplasm)
   Genes: Cpt1a or Cpt1c or Cpt1b

162. Production of adipoylcarnitine (C6DCc)
   L-Carnitine + Adipoyl Coenzyme A <-> CoA + Adipoyl Carnitine  (cytoplasm)
   Genes: Cpt1a or Cpt1b or Cpt1c

163. Transport of adipoyl carnitine into cytosol (C6DCCACT)
   Adipoyl Carnitine [peroxisome] <-> Adipoyl Carnitine [cytoplasm]
   Genes: Slc25a20

164. Transport of Octadecenoyl Coenzyme A into Mitochondrial Matrix (OCTDECCPT1)
   L-Carnitine + Octadecenoyl Coenzyme A <-> CoA + Octadecenoyl Carnitine (Hypothetical, Position Of Double Bond Unknown)  (cytoplasm)
   Genes: Cpt1a or Cpt1b or Cpt1c

165. Transport of Octadecenoyl Coenzyme A into Mitochondrial Matrix (OCTDECCACT)
   Octadecenoyl Carnitine (Hypothetical, Position Of Double Bond Unknown) [cytoplasm] <-> Octadecenoyl Carnitine (Hypothetical, Position Of Double Bond Unknown) [mitochondrion]
   Genes: Slc25a20

166. Carnitine O-Palmitoyltransferase (HMR_2684)
   L-Carnitine + 11Z-Eicosenoyl Coenzyme A <-> CoA + Eicosenoylcarnitine(9)  (cytoplasm)
   Genes: Cpt1a or Cpt1c or Cpt1b

167. Carnitine O-Palmitoyltransferase (HMR_2774)
   L-Carnitine + 10Z,13Z,16Z-Docosatrienoyl Coenzyme A <-> CoA + 10Z,13Z,16Z-Docosatrienoylcarnitine  (cytoplasm)
   Genes: Cpt1a or Cpt1c or Cpt1b

168. Formation of Dodecanedioyl Carnitine (FAOXC12DCc)
   L-Carnitine + Dodecanedioyl Coenzyme A <-> CoA + Dodecanedioyl Carnitine  (cytoplasm)
   Genes: Cpt1a or Cpt1b or Cpt1c

169. Transport of Dodecanedioyl Carnitine into Cytosol (FAOXC12DCTc)
   Dodecanedioyl Carnitine [peroxisome] <-> Dodecanedioyl Carnitine [cytoplasm]
   Genes: Slc25a20

170. Carnitine O-palmitoyltransferase (VACCCPT1)
   L-Carnitine + 11Z-Octadecenoyl Coenzyme A <-> CoA + Octadecenoylcarnitine(7)  (cytoplasm)
   Genes: Cpt1a or Cpt1c or Cpt1b

171. Carnitine O-palmitoyltransferase (LNLNCACPT1)
   L-Carnitine + Alpha-Linolenoyl Coenzyme A <-> CoA + Alpha-Linolenyl Carnitine  (cytoplasm)
   Genes: Cpt1b or Cpt1c or Cpt1a

172. Transport into the mitochondria (carnitine) (LNLNCACRNt)
   Alpha-Linolenyl Carnitine [cytoplasm] <-> Alpha-Linolenyl Carnitine [mitochondrion]
   Genes: Slc25a20

173. Carnitine O-Palmitoyltransferase (HMR_2693)
   L-Carnitine + 5Z,8Z,11Z-Eicosatrienoyl Coenzyme A <-> CoA + 5Z,8Z,11Z-Eicosatrienoylcarnitine  (cytoplasm)
   Genes: Cpt1a or Cpt1c or Cpt1b

174. Carnitine O-Palmitoyltransferase (HMR_2608)
   CoA + Tetradecanoylcarnitine <-> L-Carnitine + Myristoyl Coenzyme A  (cytoplasm)
   Genes: Cpt1a or Cpt1c or Cpt1b

175. Carnitine O-Palmitoyltransferase (HMR_2699)
   CoA + Heneicosanoylcarnitine <-> L-Carnitine + Heneicosanoyl Coenzyme A  (cytoplasm)
   Genes: Cpt1a or Cpt1c or Cpt1b

176. Palmitoyl Coenzyme A Hydrolase (HMR_0310)
   H2O + Heneicosanoyl Coenzyme A -> H+ + CoA + Heneicosanoic Acid  (cytoplasm)
   Genes: Acot7 or Acot2 or Baat or Acot4 or Acot3 or Acot6

177. Carnitine O-palmitoyltransferase (DLNLCGCPT1)
   L-Carnitine + Dihomo-Gamma-Linolenyl Coenzyme A <-> CoA + 8Z,11Z,14Z-Eicosatrienoylcarnitine  (cytoplasm)
   Genes: Cpt1b or Cpt1c or Cpt1a

178. Transport into the mitochondria (carnitine) (DLNLCGCRNt)
   8Z,11Z,14Z-Eicosatrienoylcarnitine [cytoplasm] <-> 8Z,11Z,14Z-Eicosatrienoylcarnitine [mitochondrion]
   Genes: Slc25a20

179. Carnitine O-Palmitoyltransferase (HMR_2768)
   L-Carnitine + (11Z,14Z)-Icosadienoyl Coenzyme A <-> CoA + 11Z,14Z-Eicosadienoylcarnitine  (cytoplasm)
   Genes: Cpt1a or Cpt1c or Cpt1b

180. Carnitine O-Palmitoyltransferase (HMR_2657)
   L-Carnitine + 13Z-Octadecenoyl Coenzyme A <-> CoA + L-Oleoylcarnitine  (cytoplasm)
   Genes: Cpt1a or Cpt1c or Cpt1b

181. C181 transport into the mitochondria (C181CRNt)
   L-Oleoylcarnitine [cytoplasm] <-> L-Oleoylcarnitine [mitochondrion]
   Genes: Slc25a20

182. Carnitine octadecenoyl transferase (C181CPT1)
   L-Carnitine + Octadecenoyl Coenzyme A (N-C18:1 Coenzyme A) <-> CoA + L-Oleoylcarnitine  (cytoplasm)
   Genes: Cpt1c or Cpt1b or Cpt1a

183. Carnitine fatty-acyl transferase (HPDCACRNCPT1)
   L-Carnitine + Heptadecanoyl Coenzyme A <-> CoA + Heptadecanoylcarnitine  (cytoplasm)
   Genes: Cpt1b or Cpt1a or Cpt1c

184. Heptadecanoate transport into the mitochondria (HPDCACRNt)
   Heptadecanoylcarnitine [cytoplasm] <-> Heptadecanoylcarnitine [mitochondrion]
   Genes: Slc25a20

185. Production of sebacoylcarnitine (C10DCc)
   L-Carnitine + Sebacoyl Coenzyme A <-> CoA + Sebacoyl Carnitine  (cytoplasm)
   Genes: Cpt1a or Cpt1b or Cpt1c

186. Transport of sebacoyl carnitine into cytosol (C10DCCACT)
   Sebacoyl Carnitine [peroxisome] <-> Sebacoyl Carnitine [cytoplasm]
   Genes: Slc25a20